AGORA2 Streptococcus agalactiae STIR CD 21: Aminosugar metabolism
Organism: Streptococcus agalactiae STIR CD 21
19 reactions and 30 genes.

1. Hexosaminidase (AHEXASE3), EC 3.2.1.52
   N,N-diacetylchitobiose + H2O ⇌ 2 N-acetyl-D-glucosamine  (cytosol)
   Genes: SAG0125_RS119065

2. N-Acetylglucosamine Kinase (ACGAMK), EC 2.7.1.59
   N-acetyl-D-glucosamine + ATP → N-acetyl-D-glucosamine 6-phosphate(2-) + ADP + H+  (cytosol)

3. Phosphoacetylglucosamine Mutase (ACGAMPM), EC 5.4.2.3
   N-acetyl-D-glucosamine 6-phosphate(2-) ⇌ N-Acetyl-D-glucosamine 1-phosphate  (cytosol)
   Genes: SAG0125_RS119915 or SAG0125_RS112320 or WP_000352245.1 or WP_000077210.1 or SAG0125_RS121285 or WP_000077181.1

4. UDP-N-Acetylglucosamine Diphosphorylase (UAGDP), EC 2.7.7.23
   N-Acetyl-D-glucosamine 1-phosphate + H+ + UTP → Diphosphate + UDP-N-acetyl-alpha-D-glucosamine(2-)  (cytosol)
   Genes: 1154849.3.135_5_4.peg

5. UDP-N-acetylglucosamine 2-epimerase (UAG2E), EC 5.1.3.14
   UDP-N-acetyl-alpha-D-glucosamine(2-) ⇌ UDP-N-acetyl-D-mannosamine  (cytosol)
   Genes: WP_000717630.1 or SAG0125_RS121385

6. beta-1,4-N-acetylmannosaminyltransferase (UACMAMAT), EC 2.4.1.187
   UDP-N-acetyl-D-mannosamine + Undecaprenyl diphospho N-acetyl-glucosamine ⇌ N-Acetyl-beta-D-mannosaminyl-1,4-N-acetyl-D- glucosaminyldiphosphoundecaprenol + H+ + UDP  (cytosol)

7. UDP-N-acetyl-D-glucosamine 2-epimerase (Hydrolysis) (UAG2EMA), EC 3.2.1.183, 5.1.3.14, 5.1.3.7
   H2O + UDP-N-acetyl-alpha-D-glucosamine(2-) ⇌ N-acetyl-D-mannosamine + H+ + UDP  (cytosol)
   Genes: SAG0125_RS121385 or WP_000717630.1

8. N-acetylneuraminate synthase (ACNAMS), EC 2.5.1.56, 4.1.3.19
   N-acetyl-D-mannosamine + H2O + Phosphoenolpyruvate → N-acetylneuraminate + phosphate  (cytosol)
   Genes: (SAG0125_RS121380 or WP_000262522.1) or WP_000640707.1

9. N-Acetylneuraminate lyase (ACNML), EC 4.1.3.3
   N-acetylneuraminate → N-acetyl-D-mannosamine + Pyruvate  (cytosol)
   Genes: (WP_000654092.1 or SAG0125_RS116430) or (WP_000654092.1 or SAG0125_RS116430)

10. N-Acetyl-D-Mannosamine Kinase (AMANK), EC 2.7.1.60
   N-acetyl-D-mannosamine + ATP → N-acetyl-D-mannosamine 6-phosphate(2-) + ADP + H+  (cytosol)
   Genes: SAG0125_RS116425

11. N-Acetylneuraminate 9-Phosphate Pyruvate-Lyase (Pyruvate-Phosphorylating) (ACNAM9PL), EC 2.5.1.57
   N-acetyl-D-mannosamine 6-phosphate(2-) + H2O + Phosphoenolpyruvate → N-Acetylneuraminate 9-phosphate + phosphate  (cytosol)
   Genes: WP_000640707.1

12. N-acetylmannosamine 6-phosphate epimerase (AMANAPEr), EC 5.1.3.9
   N-acetyl-D-mannosamine 6-phosphate(2-) ⇌ N-acetyl-D-glucosamine 6-phosphate(2-)  (cytosol)
   Genes: SAG0125_RS116460 or QOR44_RS00335 [WP_001120327.1]

13. N-Acetylglucosamine-6-Phosphate Deacetylase (AGDC), EC 3.5.1.25
   N-acetyl-D-glucosamine 6-phosphate(2-) + H2O → Acetate + D-Glucosamine 6-phosphate  (cytosol)
   Genes: SAG0125_RS117385 or nagA [WP_000170470.1]

14. Glucosamine-6-Phosphate Deaminase (G6PDA), EC 3.5.99.6
   D-Glucosamine 6-phosphate + H2O → D-Fructose 6-phosphate + Ammonium  (cytosol)
   Genes: SAG0125_RS118585 or WP_001263956.1

15. Glutamine-Fructose-6-Phosphate Transaminase (GF6PTA), EC 2.6.1.16
   D-Fructose 6-phosphate + L-glutamine → D-Glucosamine 6-phosphate + L-glutamate  (cytosol)
   Genes: 1154849.3.1814.peg

16. CMP Sialic Acid Synthase (CMPSAS), EC 2.7.7.43
   N-acetylneuraminate + CTP → CMP-N-acetyl-beta-neuraminate(2-) + Diphosphate  (cytosol)
   Genes: SAG0125_RS121395

17. UDP-N-Acetylglucosamine 4-Epimerase (UAG4E), EC 5.1.3.7
   UDP-N-acetyl-alpha-D-glucosamine(2-) ⇌ UDP-N-acetyl-D-galactosamine(2-)  (cytosol)
   Genes: SAG0125_RS117625 or SAG0125_RS115565

18. UDP-N-acetylglucosamine 1-carboxyvinyltransferase (EC 2.5.1.7) (UAGCVT_r)
   Phosphoenolpyruvate + UDP-N-acetyl-alpha-D-glucosamine(2-) ⇌ phosphate + UDP-N-acetyl-3-O-(1-carboxyvinyl)-D-glucosamine  (cytosol)
   Genes: SAG0125_RS118890 or WP_001226242.1 or murA [WP_000357877.1] or SAG0125_RS118775

19. UDPglucosamine 4-epimerase (G4E)
   UDP-glucosamine ⇌ UDP-galactosamine  (cytosol)
   Genes: SAG0125_RS115565 or SAG0125_RS117625

Genes: SAG0125_RS119915, SAG0125_RS112320, WP_000352245.1, WP_000077210.1, SAG0125_RS121285, WP_000077181.1, WP_000640707.1, SAG0125_RS121380, WP_000262522.1, WP_000654092.1, SAG0125_RS116430, SAG0125_RS117385, nagA, SAG0125_RS119065, SAG0125_RS116460, QOR44_RS00335, SAG0125_RS116425, SAG0125_RS121395, SAG0125_RS115565, SAG0125_RS117625, SAG0125_RS118585, WP_001263956.1, 1154849.3.1814.peg, WP_000717630.1, SAG0125_RS121385, SAG0125_RS118890, WP_001226242.1, murA, SAG0125_RS118775, 1154849.3.135_5_4.peg